One subsystem of Bacillus_thermoamylovorans (opencobra/cobratoolbox), a genome-scale metabolic model of Caldibacillus thermoamylovorans: 4 reactions and 9 genes.

reaction | equation | compartment | EC | gene rule | PMID
Aminobutyraldehyde dehydrogenase | Water + Nicotinamide adenine dinucleotide + 4-Aminobutanal → 2 proton + Nicotinamide adenine dinucleotide - reduced + 4-Aminobutanoate | cytosol | 1.2.1.-, 1.2.1.19, 1.2.1.3 | (g.239847.CDS.1178 or g.239847.CDS.1149 or g.239847.CDS.1864 or g.239847.CDS.654 or g.239847.CDS.883 or g.239847.CDS.845) or g.239847.CDS.1474 | -
4-Aminobutyraldehyde:nad[c]+ oxidoreductase | Water + Nicotinamide adenine dinucleotide phosphate + 4-Aminobutanal ⇌ 2 proton + Nicotinamide adenine dinucleotide phosphate - reduced + 4-Aminobutanoate | cytosol | - | g.239847.CDS.1149 or g.239847.CDS.1864 or g.239847.CDS.1178 or g.239847.CDS.845 or g.239847.CDS.883 or g.239847.CDS.654 | -
aspartate 1-decarboxylase | proton + L-aspartate(1-) → carbon dioxide + beta-alanine | cytosol | 4.1.1.11, 4.1.1.15 | g.239847.CDS.2163 or g.239847.CDS.1718 | -
beta-Aminopropion aldehyde:NAD+ oxidoreductase | Water + Nicotinamide adenine dinucleotide + beta-Aminopropion aldehyde → 2 proton + Nicotinamide adenine dinucleotide - reduced + beta-alanine | cytosol | - | g.239847.CDS.654 or g.239847.CDS.883 or g.239847.CDS.845 or g.239847.CDS.1178 or g.239847.CDS.1149 or g.239847.CDS.1864 | -

Subsystem: beta-Alanine metabolism